# Cardiolipin Biosynthesis CL(a-13:0/i-24:0/i-13:0/i-18:0)[rac] (SMP0536648)

Organism: Mus musculus
Category: Metabolite Pathway / Metabolic

## Reactions among these elements
1. Dihydroxyacetone phosphate + NADH => Glycerol 3-phosphate + NAD; catalyst: Glycerol-3-phosphate dehydrogenase [NAD(+)], cytoplasmic (Gpd1)
2. Anteisotridecanoyl-CoA + Glycerol 3-phosphate => Coenzyme A + LysoPA(a-13:0/0:0); catalyst: Glycerol-3-phosphate acyltransferase
3. LysoPA(a-13:0/0:0) + Isotetracosanoyl-CoA => PA(a-13:0/i-24:0) + Coenzyme A; catalyst: 1-Acyl-sn-glycerol-3-phosphate acyltransferase epsilon
4. Cytidine triphosphate + PA(a-13:0/i-24:0) => Pyrophosphate + CDP-DG(a-13:0/i-24:0); catalyst: Phosphatidate cytidylyltransferase 2
5. CDP-DG(a-13:0/i-24:0) + Glycerol 3-phosphate => PGP(a-13:0/i-24:0) + Cytidine monophosphate; catalyst: CDP-diacylglycerol--glycerol-3-phosphate 3-phosphatidyltransferase, mitochondrial

## Proteins
Glycerol-3-phosphate dehydrogenase [NAD(+)], cytoplasmic (Gpd1, P13707); Glycerol-3-phosphate dehydrogenase [NAD(+)], cytoplasmic (Gpd1, Q5DTS5); 1-Acyl-sn-glycerol-3-phosphate acyltransferase epsilon (Agpat5, Q9D1E8); 1-acyl-sn-glycerol-3-phosphate acyltransferase epsilon (Agpat5, Q8CGN6); Phosphatidate cytidylyltransferase 2 (Cds2, Q99L43); Phosphatidate cytidylyltransferase 2 (Cds2, Q6NSU1); CDP-diacylglycerol--glycerol-3-phosphate 3-phosphatidyltransferase, mitochondrial (Pgs1, Q8BHF7); CDP-diacylglycerol--glycerol-3-phosphate 3-phosphatidyltransferase, mitochondrial (Pgs1, Q8R4R7); Phosphatidylglycerophosphatase and protein-tyrosine phosphatase 1 (Ptpmt1, Q66GT5); Phosphatidylglycerophosphatase and protein-tyrosine phosphatase 1 (Ptpmt1, Q9D622); Glycerol-3-phosphate acyltransferase; Cardiolipin synthase

## Genes in the diagram
Gpam, Crls1

## Metabolites
Anteisotridecanoyl-CoA; CDP-DG(a-13:0/i-24:0); CDP-DG(i-13:0/i-18:0); Coenzyme A; Cytidine monophosphate; Cytidine triphosphate; Dihydroxyacetone phosphate; Glycerol 3-phosphate; Hydrogen Ion; Isotetracosanoyl-CoA; LysoPA(a-13:0/0:0); NAD; NADH; PA(a-13:0/i-24:0); PG(16:0/16:0); PGP(a-13:0/i-24:0); Phosphate; Pyrophosphate; Water

## Description
Cardiolipin (CL) is an important component of the inner mitochondrial membrane where it constitutes about 20% of the total lipid composition. It is essential for the optimal function of numerous enzymes that are involved in mitochondrial energy metabolism (Wikipedia). Cardiolipin biosynthesis occurs mainly in the mitochondria, but there also exists an alternative synthesis route for CDP-diacylglycerol that takes place in the endoplasmic reticulum. This second route may supplement this pathway. All membrane-localized enzymes are coloured dark green in the image. First, dihydroxyacetone phosphate (or glycerone phosphate) from glycolysis is used by the cytosolic enzyme glycerol-3-phosphate dehydrogenase [NAD(+)] to synthesize sn-glycerol 3-phosphate. Second, the mitochondrial outer membrane enzyme glycerol-3-phosphate acyltransferase esterifies an acyl-group to the sn-1 position of sn-glycerol 3-phosphate to form 1-acyl-sn-glycerol 3-phosphate (lysophosphatidic acid or LPA). Third, the enzyme 1-acyl-sn-glycerol-3-phosphate acyltransferase converts LPA into phosphatidic acid (PA or 1,2-diacyl-sn-glycerol 3-phosphate) by esterifying an acyl-group to the sn-2 position of the glycerol backbone. PA is then transferred to the inner mitochondrial membrane to continue cardiolipin synthesis. Fourth, magnesium-dependent phosphatidate cytidylyltransferase catalyzes the conversion of PA into CDP-diacylglycerol. Fifth, CDP-diacylglycerol--glycerol-3-phosphate 3-phosphatidyltransferase synthesizes phosphatidylglycerophosphate (PGP). Sixth, phosphatidylglycerophosphatase and protein-tyrosine phosphatase dephosphorylates PGP to form phosphatidylglycerol (PG). Last, cardiolipin synthase catalyzes the synthesis of cardiolipin by transferring a phosphatidyl group from a second CDP-diacylglycerol to PG. It requires a divalent metal cation cofactor.

## References
PMID 3027100, PMID 3755721, PMID 3015943, PMID 1721057, PMID 16682971, PMID 16141072